De Novo Triacylglycerol Biosynthesis TG(8:0/i-18:0/i-24:0) (SMP0110351, PW111394)

Organism: Bos taurus
Category: Metabolic

Reactions and transport:
1. NADH + Dihydroxyacetone phosphate + Hydrogen Ion => NAD + Glycerol 3-phosphate; catalyst: Glycerol-3-phosphate dehydrogenase [NAD(+)], cytoplasmic (GPD1)
2. Octanoyl-CoA + Glycerol 3-phosphate => Coenzyme A + LPA(8:0/0:0); catalyst: Dihydroxyacetone phosphate acyltransferase (GNPAT)
3. Transport: LPA(8:0/0:0) [Mitochondrial Outer Membrane] => LPA(8:0/0:0) [Endoplasmic Reticulum Membrane]
4. LPA(8:0/0:0) + Isooctadecanoyl-CoA => Coenzyme A + PA(8:0/i-18:0); catalyst: 1-acyl-sn-glycerol-3-phosphate acyltransferase alpha (AGPAT1)
5. Water + PA(8:0/i-18:0) => DG(8:0/i-18:0/0:0) + Phosphate; catalyst: Lipin 1 (LPIN1)
6. Isotetracosanoyl-CoA + DG(8:0/i-18:0/0:0) => Coenzyme A + TG(8:0/i-18:0/i-24:0); catalyst: Diacylglycerol O-acyltransferase 1 (DGAT1)

Linked pathways:
Glycolysis via Dihydroxyacetone phosphate

Proteins:
Glycerol-3-phosphate dehydrogenase [NAD(+)], cytoplasmic (GPD1, Q5EA88); Dihydroxyacetone phosphate acyltransferase (GNPAT, A4IF87); Lipin 1 (LPIN1, E1BPE8); Diacylglycerol O-acyltransferase 1 (DGAT1, Q8MK44); 1-acyl-sn-glycerol-3-phosphate acyltransferase alpha (AGPAT1, Q95JH2)

Metabolites:
Coenzyme A; DG(8:0/i-18:0/0:0); Dihydroxyacetone phosphate; Glycerol 3-phosphate; Hydrogen Ion; Isooctadecanoyl-CoA; Isotetracosanoyl-CoA; LPA(8:0/0:0); NAD; NADH; Octanoyl-CoA; PA(8:0/i-18:0); Phosphate; TG(8:0/i-18:0/i-24:0); Water

Summary:
A triglyceride (TG, triacylglycerol, TAG, or triacylglyceride) is an ester derived from glycerol and three fatty acids. Triglycerides are the main constituents of body fat in humans and other animals, as well as vegetable fat. They are also present in the blood to enable the bidirectional transference of adipose fat and blood glucose from the liver, and are a major component of human skin oils (Wikipedia). De novo biosynthesis of triglycerides is also known as the phosphatidic acid pathway, and it is mainly associated with the liver and adipose tissue. All membrane-localized enzymes are coloured dark green in the image. First, dihydroxyacetone phosphate (or glycerone phosphate) from glycolysis is used by the cytosolic enzyme glycerol-3-phosphate dehydrogenase [NAD(+)] to synthesize sn-glycerol 3-phosphate. Second, the mitochondrial outer membrane enzyme glycerol-3-phosphate acyltransferase esterifies an acyl-group to the sn-1 position of sn-glycerol 3-phosphate to form 1-acyl-sn-glycerol 3-phosphate (lysophosphatidic acid or LPA). The next three steps are localized to the endoplasmic reticulum membrane. The enzyme 1-acyl-sn-glycerol-3-phosphate acyltransferase converts LPA into phosphatidic acid (1,2-diacyl-sn-glycerol 3-phosphate) by esterifying an acyl-group to the sn-2 position of the glycerol backbone. Next, magnesium-dependent phosphatidate phosphatase catalyzes the conversion of phosphatidic acid into diacylglycerol. Last, the enzyme diacylglycerol O-acyltransferase synthesizes triacylglycerol from diacylglycerol and a fatty acyl-CoA.